AGORA2 Veillonella sp ACP1: Phenylalanine metabolism
Organism: Veillonella sp ACP1
10 reactions and 10 genes.

reaction | equation | compartment | EC | gene rule | PMID
DDPA: 3-deoxy-D-arabino-heptulosonate 7-phosphate synthetase | D-Erythrose 4-phosphate + H2O + Phosphoenolpyruvate → 2-Dehydro-3-deoxy-D-arabino-heptonate 7-phosphate + phosphate | cytosol | 4.1.2.15 | unknown genes and HMPREF1151_RS06905 | -
DHQS: 3-dehydroquinate synthase | 2-Dehydro-3-deoxy-D-arabino-heptonate 7-phosphate → 3-Dehydroquinate + phosphate | cytosol | 4.2.3.4 | HMPREF1151_RS06910 | -
DHQTi: 3-dehydroquinate dehydratase, irreversible | 3-Dehydroquinate → 3-Dehydroshikimate + H2O | cytosol | 4.2.1.10 | HMPREF1151_RS01015 | -
SHK3Dr: shikimate dehydrogenase | 3-Dehydroshikimate + H+ + NADPH ⇌ NADP+ + Shikimate | cytosol | 1.1.1.25 | HMPREF1151_RS06930 | -
SHKK: shikimate kinase | ATP + Shikimate → ADP + H+ + Shikimate 5-phosphate | cytosol | 2.7.1.71 | HMPREF1151_RS06930 or HMPREF1151_RS05140 | -
PSCVT: 3-phosphoshikimate 1-carboxyvinyltransferase | Phosphoenolpyruvate + Shikimate 5-phosphate ⇌ 5-O-(1-Carboxyvinyl)-3-phosphoshikimate + phosphate | cytosol | 2.5.1.19 | HMPREF1151_RS06915 | -
CHORS: chorismate synthase | 5-O-(1-Carboxyvinyl)-3-phosphoshikimate → chorismate + phosphate | cytosol | 4.2.3.5 | HMPREF1151_RS06920 | -
LARGNAT: L-arogenate:2-oxoglutarate aminotransferase | L-Arogenate + Oxaloacetate ⇌ L-aspartate + Prephenate | cytosol | 2.6.1.57 | HMPREF1151_RS03535 or HMPREF1151_RS08770 | -
PPNDH: prephenate dehydratase | H+ + Prephenate → CO2 + H2O + keto-phenylpyruvate | cytosol | 4.2.1.51 | HMPREF1151_RS06925 | -
PHETA1: Phenylalanine Transaminase | 2-Oxoglutarate + L-phenylalanine ⇌ L-glutamate + keto-phenylpyruvate | cytosol | 2.6.1.1, 2.6.1.42, 2.6.1.5, 2.6.1.57, 2.6.1.58, 2.6.1.9 | HMPREF1151_RS03535 or (HMPREF1151_RS08770 and HMPREF1151_RS08770) | -